One subsystem of AGORA2 Escherichia coli TA280, a genome-scale metabolic model of Escherichia coli TA280, version 2.01: 24 reactions and 37 genes.

- Acetaldehyde + CoA + NAD+ ⇌ Acetyl-CoA + H+ + NADH in the cytosol. acetaldehyde dehydrogenase (acetylating) (EC 1.2.1.10), encoded by ECNG_RS16055 or ECNG_RS08960.
- Acetyl-CoA + Carboxybiotin-carboxyl-carrier protein → Holocarboxylase (biotin covalent bound to Lys residue of apoC) + Malonyl-CoA in the cytosol. Acetyl-CoA:carbon-dioxide ligase (ADP-forming) (EC 6.4.1.2), encoded by ECNG_RS02445 and ECNG_RS15480.
- Acetyl-CoA + CO2 + Reduced ferredoxin ⇌ CoA + Oxidized ferredoxin + H+ + Pyruvate in the cytosol. Pyruvate-flavodoxin oxidoreductase (EC 1.2.7.-) (EC 1.2.7.1), encoded by ECNG_RS09985.
- D-lactate + NAD+ ⇌ H+ + NADH + Pyruvate in the cytosol. D-Lactate Dehydrogenase (EC 1.1.1.28), encoded by ECNG_RS10000 or ECNG_RS14500.
- CoA + Pyruvate → Acetyl-CoA + Formate in the cytosol. pyruvate formate lyase (EC 2.3.1.54), encoded by (ECNG_RS25295 or ECNG_RS06985 or ECNG_RS06310 or ECNG_RS20570) or (ECNG_RS06315 or ECNG_RS06980 or ECNG_RS25300).
- Acetyl-CoA + phosphate ⇌ Acetyl phosphate + CoA in the cytosol. phosphotransacetylase (EC 2.3.1.8), encoded by ECNG_RS15385.
- Acetate + ATP ⇌ Acetyl phosphate + ADP in the cytosol. acetate kinase (EC 2.7.2.1), encoded by ECNG_RS20575 or ECNG_RS15380.
- Acetyl phosphate + H2O → Acetate + H+ + phosphate in the cytosol. acylphosphatase (2) (EC 3.6.1.7), encoded by ECNG_RS07325.
- Formate + H+ → CO2 + Hydrogen in the cytosol. Formate-hydrogen lyase (EC 1.2.1.2, 1.12.1.2), no gene assigned.
- H2O + Pyruvate + Ubiquinone-8 → Acetate + CO2 + Ubiquinol-8 in the cytosol. pyruvate oxidase (EC 1.2.2.2), encoded by ECNG_RS06800.
- CO2 + NADH + Succinyl-CoA → 2-Oxoglutarate + CoA + NAD+ in the cytosol. 2-Oxogluterate synthase (EC 1.2.4.2, 1.8.1.4, 2.3.1.61), encoded by ECNG_RS05765 or ECNG_RS05770.
- D-Glyceraldehyde + H+ + NADH ⇌ Glycerol + NAD+ in the cytosol. alcohol dehydrogenase (glycerol) (EC 1.1.1.1), encoded by ECNG_RS08960 or ECNG_RS03650 or ECNG_RS24710 or ECNG_RS23100 or ECNG_RS10430 or ECNG_RS00755.
- H2O + (S)-lactaldehyde + NAD+ → 2 H+ + L-lactate + NADH in the cytosol. Lactaldehyde Dehydrogenase (EC 1.2.1.22), encoded by ECNG_RS23090 or ECNG_RS10080.
- 2 Ferricytochrome c + L-lactate → 2 Ferrocytochrome C + 2 H+ + Pyruvate in the cytosol. L-Lactate dehydrogenase, irreversible, encoded by ECNG_RS23190.
- L-lactate + Ubiquinone-8 → Pyruvate + Ubiquinol-8 in the cytosol. L-Lactate dehydrogenase (ubiquinone) (EC 1.1.2.3), encoded by ECNG_RS23190.
- L-lactate + Menaquinone 8 → Menaquinol 8 + Pyruvate in the cytosol. L-Lactate dehydrogenase (menaquinone) (EC 1.1.2.3), encoded by ECNG_RS23190.
- L-malate + NADP+ → CO2 + NADPH + Pyruvate in the cytosol. Malic Enzyme (NADP) (EC 1.1.1.40), encoded by ECNG_RS16095.
- H+ + Oxaloacetate + phosphate ⇌ CO2 + H2O + Phosphoenolpyruvate in the cytosol. phosphoenolpyruvate carboxylase, reversible (EC 4.1.1.31), encoded by ECNG_RS25320.
- glycerone + Phosphoenolpyruvate → Dihydroxyacetone phosphate + Pyruvate in the cytosol. Dihydroxyacetone phosphotransferase (EC 2.7.1.121), encoded by ECNG_RS08735 or ECNG_RS08735 or ECNG_RS08735 or ECNG_RS08740 or ECNG_RS08735 or ECNG_RS08745.
- Dihydroxyacetone phosphate → methylglyoxal + phosphate in the cytosol. Methylglyoxal Synthase (EC 4.2.3.3), encoded by ECNG_RS07295.
- Reduced glutathione + methylglyoxal → (R)-S-lactoylglutathionate(1-) in the cytosol. Lactoylglutathione Lyase (EC 4.4.1.5), encoded by ECNG_RS11790.
- H2O + (R)-S-lactoylglutathionate(1-) → Reduced glutathione + H+ + D-lactate in the cytosol. Hydroxyacylglutathione Hydrolase (EC 3.1.2.6), encoded by ECNG_RS02810.
- 2 Ferricytochrome c + D-lactate → 2 Ferrocytochrome C + 2 H+ + Pyruvate in the cytosol. D-Lactate dehydrogenase irreversible (EC 1.1.2.4, 1.1.2.5), encoded by ECNG_RS14500 or ECNG_RS10000.
- D-lactate + Ubiquinone-8 → Pyruvate + Ubiquinol-8 in the cytosol. D-lactate dehydrogenase (EC 1.1.2.4), encoded by ECNG_RS14500 or ECNG_RS10000.

Genes: ECNG_RS16055, ECNG_RS08960, ECNG_RS02445, ECNG_RS15480, ECNG_RS20575, ECNG_RS15380, ECNG_RS07325, ECNG_RS05765, ECNG_RS05770, ECNG_RS03650, ECNG_RS24710, ECNG_RS23100, ECNG_RS10430, ECNG_RS00755, ECNG_RS08735, ECNG_RS08740, ECNG_RS08745, ECNG_RS14500, ECNG_RS10000, ECNG_RS02810, ECNG_RS23090, ECNG_RS10080, ECNG_RS11790, ECNG_RS23190, ECNG_RS16095, ECNG_RS07295, ECNG_RS25295, ECNG_RS06985, ECNG_RS06310, ECNG_RS20570, ECNG_RS06315, ECNG_RS06980, ECNG_RS25300, ECNG_RS09985, ECNG_RS06800, ECNG_RS25320, ECNG_RS15385

Subsystem: Pyruvate metabolism